Diffusion in an organism or community that the file does not name
Subsystem of P1_B3 (Mvgnu/glyclact), a genome-scale metabolic model of an organism or community that the file does not name. It holds 1 reaction.
The model file names no subsystems; reactions are grouped by the subsystem or pathway that their identifiers have in BiGG, VMH, KEGG or MetaCyc, so a group may be only a fragment of its pathway.

Boundary reactions, extracellular space, both ways: Bicarbonate.